tRNA charging in an organism or community that the file does not name
Subsystem of iSlop (maureencarey/paradigm), a genome-scale metabolic model of an organism or community that the file does not name. It holds 21 reactions and 1 gene.
The model file names no subsystems; reactions are grouped by the subsystem or pathway that their identifiers have in BiGG, VMH, KEGG or MetaCyc, so a group may be only a fragment of its pathway.

1. Alanyl-tRNA synthetase (ALATRS), EC 6.1.1.7
   L-Alanine + ATP + TRNA(Ala) → L-Alanyl-tRNA(Ala) + AMP + Diphosphate  (cytoplasm)

2. Arginyl-tRNA synthetase (ARGTRS), EC 6.1.1.19
   L-Arginine + ATP + TRNA(Arg) → AMP + L-Arginyl-tRNA(Arg) + Diphosphate  (cytoplasm)

3. Aspartyl-tRNA synthetase (ASPTRS), EC 6.1.1.23, 6.1.1.12
   L-Aspartate + ATP + TRNA(Asp) → AMP + L-Aspartyl-tRNA(Asp) + Diphosphate  (cytoplasm)

4. Lysyl-tRNA synthetase (LYSTRS), EC 6.1.1.6
   ATP + L-Lysine + TRNA(Lys) → AMP + L-Lysine-tRNA (Lys) + Diphosphate  (cytoplasm)

5. Valyl-tRNA synthetase (VALTRS), EC 6.1.1.9
   ATP + TRNA(Val) + L-Valine → AMP + Diphosphate + L-Valyl-tRNA(Val)  (cytoplasm)

6. Phenylalanyl-tRNA synthetase (PHETRS), EC 6.1.1.20
   ATP + L-Phenylalanine + TRNA(Phe) → AMP + L-Phenylalanyl-tRNA(Phe) + Diphosphate  (cytoplasm)

7. Cysteinyl-tRNA synthetase (CYSTRS), EC 6.1.1.16, 6.1.1.15
   ATP + L-Cysteine + TRNA(Cys) → AMP + L-Cysteinyl-tRNA(Cys) + Diphosphate  (cytoplasm)

8. Leucyl-tRNA synthetase (LEUTRS), EC 6.1.1.4
   ATP + L-Leucine + TRNA(Leu) → AMP + L-Leucyl-tRNA(Leu) + Diphosphate  (cytoplasm)

9. Methionyl-tRNA synthetase (METTRS), EC 6.1.1.10
   ATP + L-Methionine + TRNA(Met) → AMP + L-Methionyl-tRNA (Met) + Diphosphate  (cytoplasm)

10. Threonyl-tRNA synthetase (THRTRS), EC 6.1.1.3
   ATP + L-Threonine + TRNA(Thr) → AMP + Diphosphate + L-Threonyl-tRNA(Thr)  (cytoplasm)

11. Tryptophanyl-tRNA synthetase (TRPTRS), EC 6.1.1.2
   ATP + TRNA(Trp) + L-Tryptophan → AMP + Diphosphate + L-Tryptophanyl-tRNA(Trp)  (cytoplasm)

12. Asparaginyl-tRNA synthetase (ASNTRS), EC 6.1.1.22
   L-Asparagine + ATP + TRNA Asn → AMP + L-Asparaginyl-tRNA(Asn) + Diphosphate  (cytoplasm)

13. Glutaminyl-tRNA synthetase (GLNTRS), EC 6.1.1.18
   ATP + L-Glutamine + TRNA(Gln) → AMP + L-Glutaminyl-tRNA(Gln) + Diphosphate  (cytoplasm)

14. Glycyl-tRNA synthetase (GLYTRS), EC 6.1.1.14
   ATP + Glycine + TRNA(Gly) → AMP + Glycyl-tRNA(Gly) + Diphosphate  (cytoplasm)

15. Histidyl-tRNA synthetase (HISTRS), EC 6.1.1.21
   ATP + L-Histidine + TRNA(His) → AMP + L-Histidyl-tRNA(His) + Diphosphate  (cytoplasm)

16. Isoleucyl-tRNA synthetase (ILETRS), EC 6.1.1.5
   ATP + L-Isoleucine + TRNA(Ile) → AMP + L-Isoleucyl-tRNA(Ile) + Diphosphate  (cytoplasm)

17. Prolyl-tRNA synthetase (PROTRS), EC 6.1.1.15
   ATP + L-Proline + TRNA(Pro) → AMP + Diphosphate + L-Prolyl-tRNA(Pro)  (cytoplasm)

18. Seryl-tRNA synthetase (SERTRS), EC 6.1.1.11
   ATP + L-Serine + TRNA(Ser) → AMP + Diphosphate + L-Seryl-tRNA(Ser)  (cytoplasm)

19. Tyrosyl-tRNA synthetase (TYRTRS), EC 6.1.1.1
   ATP + TRNA(Tyr) + L-Tyrosine → AMP + Diphosphate + L-Tyrosyl-tRNA(Tyr)  (cytoplasm)

20. Asparaginyl tRNA synthetase (ASNTRS_1), EC 6.1.1.22
   L-Asparagine + ATP + TRNA Asn → AMP + L-Asparaginyl-tRNA(Asn) + H+ + Diphosphate  (cytoplasm)
   Genes: SLOPH_143

21. Seryl-tRNA synthetase (selenocystein) (SERTRS2), EC 6.1.1.11
   ATP + L-Serine + TRNA(SeCys) → AMP + Diphosphate + L-Seryl-tRNA(Sec)  (cytoplasm)